Reactions with no subsystem in Bacteroides thetaiotaomicron (metagenomic species pangenome msp_0011) (part 2 of 4)
Subsystem of Gut microbiome atlas model msp_0011, a genome-scale metabolic model of Bacteroides thetaiotaomicron (metagenomic species pangenome msp_0011). It holds 678 reactions.

155. 1-octadecanoyl-sn-glycerol 3-phosphate O-acyltransferase (n-C18:0) (rxn08088), EC 2.3.1.51
   Octadecanoyl-ACP + 1-octadecanoyl-sn-glycerol 3-phosphate -> ACP + 1,2-dioctadecanoyl-sn-glycerol 3-phosphate  (cytosol)

156. Phospholipase A1 (phosphatidate, n-C18:0) (periplasm) (rxn09128), EC 3.1.1.32
   H2O + 1,2-dioctadecanoyl-sn-glycerol 3-phosphate -> H+ + ocdca + 2-octadecanoyl-sn-glycerol 3-phosphate  (cytosol)

157. Lysophospholipase L2 (2-acylglycerophosphotidate, n-C18:0) (rxn08822), EC 3.1.1.5
   H2O + 2-octadecanoyl-sn-glycerol 3-phosphate -> H+ + Glycerol-3-phosphate + ocdca  (cytosol)

158. Phosphatidylglycerol synthase (n-C12:0) (rxn09108), EC 2.7.8.5
   Glycerol-3-phosphate + CDP-1,2-didodecanoylglycerol <-> CMP + Phosphatidylglycerophosphate didodecanoyl  (cytosol)

159. phosphatidylglycerol phosphate phosphatase (n-C14:0) (rxn09101), EC 3.1.3.27
   H2O + Phosphatidylglycerophosphate didodecanoyl -> Phosphate + H+ + Phosphatidylglycerol didodecanoyl  (cytosol)

160. Phospholipase A1 (phosphatidylglycerol, n-C12:0) (periplasm) (rxn09137), EC 3.1.1.32
   H2O + Phosphatidylglycerol didodecanoyl -> H+ + ddca + 2-Acyl-sn-glycero-3-phosphoglycerol dodecanoyl  (cytosol)

161. fatty-acid-CoA ligase (dodecanoate transport via vectoral Co-A coupling) (rxn08449), EC 6.2.1.3
   ATP + CoA + H+ + ddca -> PPi + AMP + Lauroyl-CoA  (cytosol)

162. Lysophospholipase L2 (2-acylglycerophosphoglycerol, n-C12:0) (rxn08845), EC 3.1.1.5
   H2O + 2-Acyl-sn-glycero-3-phosphoglycerol dodecanoyl -> H+ + ddca + Glycerophosphoglycerol  (cytosol)

163. Phospholipase A2 (phosphatidylglycerol, n-C12:0) (periplasm) (rxn09158), EC 3.1.1.4
   H2O + Phosphatidylglycerol didodecanoyl -> H+ + ddca + 1-Acyl-sn-glycero-3-phosphoglycerol dodecanoyl  (cytosol)

164. Lysophospholipase L1 (2-acylglycerophosphoglycerol, n-C12:0) (periplasm) (rxn08810), EC 3.1.1.5
   H2O + 1-Acyl-sn-glycero-3-phosphoglycerol dodecanoyl -> H+ + ddca + Glycerophosphoglycerol  (cytosol)

165. Phosphatidylglycerol synthase (n-C14:0) (rxn09109), EC 2.7.8.5
   Glycerol-3-phosphate + CDP-1,2-ditetradecanoylglycerol <-> CMP + Phosphatidylglycerophosphate ditetradecanoyl  (cytosol)

166. phosphatidylglycerol phosphate phosphatase (n-C14:0) (rxn09102), EC 3.1.3.27
   H2O + Phosphatidylglycerophosphate ditetradecanoyl -> Phosphate + H+ + Phosphatidylglycerol ditetradecanoyl  (cytosol)

167. Phospholipase A1 (phosphatidylglycerol, n-C14:0) (periplasm) (rxn09138), EC 3.1.1.32
   H2O + Phosphatidylglycerol ditetradecanoyl -> H+ + Myristic acid + 2-Acyl-sn-glycero-3-phosphoglycerol tetradecanoyl  (cytosol)

168. Lysophospholipase L2 (2-acylglycerophosphoglycerol, n-C14:0) (rxn08846), EC 3.1.1.5
   H2O + 2-Acyl-sn-glycero-3-phosphoglycerol tetradecanoyl -> H+ + Glycerophosphoglycerol + Myristic acid  (cytosol)

169. Phospholipase A2 (phosphatidylglycerol, n-C14:0) (periplasm) (rxn09159), EC 3.1.1.4
   H2O + Phosphatidylglycerol ditetradecanoyl -> H+ + Myristic acid + 1-Acyl-sn-glycero-3-phosphoglycerol tetradecanoyl  (cytosol)

170. Lysophospholipase L1 (2-acylglycerophosphoglycerol, n-C14:0) (periplasm) (rxn08811), EC 3.1.1.5
   H2O + 1-Acyl-sn-glycero-3-phosphoglycerol tetradecanoyl -> H+ + Glycerophosphoglycerol + Myristic acid  (cytosol)

171. Phosphatidylglycerol synthase (n-C14:1) (rxn09110), EC 2.7.8.5
   Glycerol-3-phosphate + CDP-1,2-ditetradec-7-enoylglycerol <-> CMP + Phosphatidylglycerophosphate ditetradec-7-enoyl  (cytosol)

172. phosphatidylglycerol phosphate phosphatase (n-C14:1) (rxn09103), EC 3.1.3.27
   H2O + Phosphatidylglycerophosphate ditetradec-7-enoyl -> Phosphate + H+ + Phosphatidylglycerol ditetradec-7-enoyl  (cytosol)

173. Phospholipase A1 (phosphatidylglycerol, n-C14:1) (periplasm) (rxn09139), EC 3.1.1.32
   H2O + Phosphatidylglycerol ditetradec-7-enoyl -> H+ + tetradecenoate + 2-Acyl-sn-glycero-3-phosphoglycerol tetradec-7-enoyl  (cytosol)

174. fatty-acid-CoA ligase (tetradecenoate transport via vectoral Co-A coupling) (rxn08451), EC 6.2.1.3
   ATP + CoA + H+ + tetradecenoate -> PPi + AMP + Tetradecenoyl-CoA  (cytosol)

175. Lysophospholipase L2 (2-acylglycerophosphoglycerol, n-C14:1) (rxn08847), EC 3.1.1.5
   H2O + 2-Acyl-sn-glycero-3-phosphoglycerol tetradec-7-enoyl -> H+ + Glycerophosphoglycerol + tetradecenoate  (cytosol)

176. Phospholipase A2 (phosphatidylglycerol, n-C14:1) (periplasm) (rxn09160), EC 3.1.1.4
   H2O + Phosphatidylglycerol ditetradec-7-enoyl -> H+ + tetradecenoate + 1-Acyl-sn-glycero-3-phosphoglycerol tetradec-7-enoyl  (cytosol)

177. Lysophospholipase L1 (2-acylglycerophosphoglycerol, n-C14:1) (periplasm) (rxn08812), EC 3.1.1.5
   H2O + 1-Acyl-sn-glycero-3-phosphoglycerol tetradec-7-enoyl -> H+ + Glycerophosphoglycerol + tetradecenoate  (cytosol)

178. Phosphatidylglycerol synthase (n-C18:1) (rxn09114), EC 2.7.8.5
   Glycerol-3-phosphate + CDP-1,2-dioctadec-11-enoylglycerol <-> CMP + Phosphatidylglycerophosphate dioctadec-11-enoyl  (cytosol)

179. phosphatidylglycerol phosphate phosphatase (n-C18:1) (rxn09107), EC 3.1.3.27
   H2O + Phosphatidylglycerophosphate dioctadec-11-enoyl -> Phosphate + H+ + Phosphatidylglycerol dioctadec-11-enoyl  (cytosol)

180. cyclopropane fatty acid synthase (Phosphatidylglycerol, n-C18:0) (rxn08209), EC 2.1.1.79
   2 S-Adenosyl-L-methionine + Phosphatidylglycerol dioctadec-11-enoyl -> 2 S-Adenosyl-homocysteine + 2 H+ + cyclopropane phosphatidylglycerol dioctadec-11,12-cyclo-anoyl  (cytosol)

181. Phospholipase A1 (phosphatidylglycerol, n-C18:1) (periplasm) (rxn09143), EC 3.1.1.32
   H2O + Phosphatidylglycerol dioctadec-11-enoyl -> H+ + octadecenoate + 2-Acyl-sn-glycero-3-phosphoglycerol octadec-11-enoyl  (cytosol)

182. Lysophospholipase L2 (2-acylglycerophosphoglycerol, n-C18:1) (rxn08851), EC 3.1.1.5
   H2O + 2-Acyl-sn-glycero-3-phosphoglycerol octadec-11-enoyl -> H+ + Glycerophosphoglycerol + octadecenoate  (cytosol)

183. Phospholipase A2 (phosphatidylglycerol, n-C18:1) (periplasm) (rxn09164), EC 3.1.1.4
   H2O + Phosphatidylglycerol dioctadec-11-enoyl -> H+ + octadecenoate + 1-Acyl-sn-glycero-3-phosphoglycerol octadec-11-enoyl  (cytosol)

184. Lysophospholipase L1 (2-acylglycerophosphoglycerol, n-C18:1) (periplasm) (rxn08816), EC 3.1.1.5
   H2O + 1-Acyl-sn-glycero-3-phosphoglycerol octadec-11-enoyl -> H+ + Glycerophosphoglycerol + octadecenoate  (cytosol)

185. palmitoyl-glycerol-3-phosphate O-acyltransferase (rxn10202), EC 2.3.1.15
   Glycerol-3-phosphate + Palmitoyl-CoA -> CoA + 1-hexadecanoyl-sn-glycerol 3-phosphate  (cytosol)

186. Lysophospholipase L1 (2-acylglycerophosphotidate, n-C16:0) (periplasm) (rxn08799), EC 3.1.1.5
   H2O + 1-hexadecanoyl-sn-glycerol 3-phosphate -> H+ + Glycerol-3-phosphate + Palmitate  (cytosol)

187. palmitoyl-1-acylglycerol-3-phosphate O-acyltransferase (rxn10211), EC 2.3.1.51
   Palmitoyl-CoA + 1-hexadecanoyl-sn-glycerol 3-phosphate -> CoA + 1,2-dihexadecanoyl-sn-glycerol 3-phosphate  (cytosol)

188. Phospholipase A2 (phosphatidate, n-C16:0) (periplasm) (rxn09147), EC 3.1.1.4
   H2O + 1,2-dihexadecanoyl-sn-glycerol 3-phosphate -> H+ + Palmitate + 1-hexadecanoyl-sn-glycerol 3-phosphate  (cytosol)

189. Phospholipase A2 (phosphatidate, n-C18:0) (periplasm) (rxn09149), EC 3.1.1.4
   H2O + 1,2-dioctadecanoyl-sn-glycerol 3-phosphate -> H+ + ocdca + 1-octadecanoyl-sn-glycerol 3-phosphate  (cytosol)

190. Lysophospholipase L1 (2-acylglycerophosphotidate, n-C18:0) (periplasm) (rxn08801), EC 3.1.1.5
   H2O + 1-octadecanoyl-sn-glycerol 3-phosphate -> H+ + Glycerol-3-phosphate + ocdca  (cytosol)

191. Phospholipase A2 (phosphatidate, n-C16:1) (periplasm) (rxn09148), EC 3.1.1.4
   H2O + 1,2-dihexadec-9-enoyl-sn-glycerol 3-phosphate -> H+ + hexadecenoate + 1-hexadec-9-enoyl-sn-glycerol 3-phosphate  (cytosol)

192. Lysophospholipase L1 (2-acylglycerophosphotidate, n-C16:1) (periplasm) (rxn08800), EC 3.1.1.5
   H2O + 1-hexadec-9-enoyl-sn-glycerol 3-phosphate -> H+ + Glycerol-3-phosphate + hexadecenoate  (cytosol)

193. myristoyl-1-acylglycerol-3-phosphate O-acyltransferase (rxn10212), EC 2.3.1.51
   Myristoyl-CoA + 1-tetradecanoyl-sn-glycerol 3-phosphate -> CoA + 1,2-ditetradecanoyl-sn-glycerol 3-phosphate  (cytosol)

194. CDP-diacylglycerol synthetase (n-C14:0) (rxn08307), EC 2.7.7.41
   CTP + 1,2-ditetradecanoyl-sn-glycerol 3-phosphate <-> PPi + CDP-1,2-ditetradecanoylglycerol  (cytosol)

195. Phosphatidylserine syntase (n-C14:0) (rxn09206), EC 2.7.8.8
   L-Serine + CDP-1,2-ditetradecanoylglycerol -> CMP + H+ + phosphatidylserine ditetradecanoyl  (cytosol)

196. Phosphatidylserine decarboxylase (n-C14:0) (rxn09198), EC 4.1.1.65
   2 H+ + phosphatidylserine ditetradecanoyl <-> CO2 + phosphatidylethanolamine ditetradecanoyl  (cytosol)

197. Phospholipase A1 (phosphatidylethanolamine, n-C14:0) (periplasm) (rxn09131), EC 3.1.1.32
   H2O + phosphatidylethanolamine ditetradecanoyl -> H+ + Myristic acid + 2-Acyl-sn-glycero-3-phosphoethanolamine tetradecanoyl  (cytosol)

198. Lysophospholipase L2 (2-acylglycerophosphoethanolamine, n-C14:0) (rxn08839), EC 3.1.1.5
   H2O + 2-Acyl-sn-glycero-3-phosphoethanolamine tetradecanoyl -> H+ + Glycerophosphoethanolamine + Myristic acid  (cytosol)

199. Phospholipase A2 (phosphatidylethanolamine, n-C14:0) (periplasm) (rxn09152), EC 3.1.1.4
   H2O + phosphatidylethanolamine ditetradecanoyl -> H+ + Myristic acid + 1-Acyl-sn-glycero-3-phosphoethanolamine tetradecanoyl  (cytosol)

200. Lysophospholipase L1 (2-acylglycerophosphoethanolamine, n-C14:0) (periplasm) (rxn08804), EC 3.1.1.5
   H2O + 1-Acyl-sn-glycero-3-phosphoethanolamine tetradecanoyl -> H+ + Glycerophosphoethanolamine + Myristic acid  (cytosol)

201. Phospholipase A1 (phosphatidate, n-C14:0) (periplasm) (rxn09124), EC 3.1.1.32
   H2O + 1,2-ditetradecanoyl-sn-glycerol 3-phosphate -> H+ + Myristic acid + 2-tetradecanoyl-sn-glycerol 3-phosphate  (cytosol)

202. Lysophospholipase L2 (2-acylglycerophosphotidate, n-C14:0) (rxn08818), EC 3.1.1.5
   H2O + 2-tetradecanoyl-sn-glycerol 3-phosphate -> H+ + Glycerol-3-phosphate + Myristic acid  (cytosol)

203. Phospholipase A2 (phosphatidate, n-C14:0) (periplasm) (rxn09145), EC 3.1.1.4
   H2O + 1,2-ditetradecanoyl-sn-glycerol 3-phosphate -> H+ + Myristic acid + 1-tetradecanoyl-sn-glycerol 3-phosphate  (cytosol)

204. Lysophospholipase L1 (2-acylglycerophosphotidate, n-C14:1) (periplasm) (rxn08798), EC 3.1.1.5
   H2O + 1-tetradec-7-enoyl-sn-glycerol 3-phosphate -> H+ + Glycerol-3-phosphate + tetradecenoate  (cytosol)

205. CDP-diacylglycerol synthetase (n-C18:1) (rxn08312), EC 2.7.7.41
   CTP + 1,2-dioctadec-11-enoyl-sn-glycerol 3-phosphate <-> PPi + CDP-1,2-dioctadec-11-enoylglycerol  (cytosol)

206. Phosphatidylserine syntase (n-C18:1) (rxn09211), EC 2.7.8.8
   L-Serine + CDP-1,2-dioctadec-11-enoylglycerol -> CMP + H+ + phosphatidylserine dioctadec-11-enoyl  (cytosol)

207. Phosphatidylserine decarboxylase (n-C18:1) (rxn09203), EC 4.1.1.65
   2 H+ + phosphatidylserine dioctadec-11-enoyl <-> CO2 + phosphatidylethanolamine dioctadec-11-enoyl  (cytosol)

208. cyclopropane fatty acid synthase (Phosphatidylethanolamine, n-C18:0) (rxn08208), EC 2.1.1.79
   2 S-Adenosyl-L-methionine + phosphatidylethanolamine dioctadec-11-enoyl -> 2 S-Adenosyl-homocysteine + 3 H+ + cyclopropane phosphatidylethanolamine dioctadec-11,12-cyclo-anoyl  (cytosol)

209. Phospholipase A1 (phosphatidylethanolamine, n-C18:1) (periplasm) (rxn09136), EC 3.1.1.32
   H2O + phosphatidylethanolamine dioctadec-11-enoyl -> H+ + octadecenoate + 2-Acyl-sn-glycero-3-phosphoethanolamine octadec-11-enoyl  (cytosol)

210. Lysophospholipase L2 (2-acylglycerophosphoethanolamine, n-C18:1) (rxn08844), EC 3.1.1.5
   H2O + 2-Acyl-sn-glycero-3-phosphoethanolamine octadec-11-enoyl -> H+ + Glycerophosphoethanolamine + octadecenoate  (cytosol)

211. Phospholipase A2 (phosphatidylethanolamine, n-C18:1) (periplasm) (rxn09157), EC 3.1.1.4
   H2O + phosphatidylethanolamine dioctadec-11-enoyl -> H+ + L-2-Lysophosphatidylethanolamine + octadecenoate  (cytosol)

212. Phospholipase A1 (phosphatidate, n-C18:1) (periplasm) (rxn09129), EC 3.1.1.32
   H2O + 1,2-dioctadec-11-enoyl-sn-glycerol 3-phosphate -> H+ + octadecenoate + 2-octadec-11-enoyl-sn-glycerol 3-phosphate  (cytosol)

213. Lysophospholipase L2 (2-acylglycerophosphotidate, n-C18:1) (rxn08823), EC 3.1.1.5
   H2O + 2-octadec-11-enoyl-sn-glycerol 3-phosphate -> H+ + Glycerol-3-phosphate + octadecenoate  (cytosol)

214. Phospholipase A2 (phosphatidate, n-C18:1) (periplasm) (rxn09150), EC 3.1.1.4
   H2O + 1,2-dioctadec-11-enoyl-sn-glycerol 3-phosphate -> H+ + octadecenoate + 1-octadec-11-enoyl-sn-glycerol 3-phosphate  (cytosol)

215. CDP-diacylglycerol synthetase (n-C14:1) (rxn08308), EC 2.7.7.41
   CTP + 1,2-ditetradec-7-enoyl-sn-glycerol 3-phosphate <-> PPi + CDP-1,2-ditetradec-7-enoylglycerol  (cytosol)

216. Phosphatidylserine syntase (n-C14:1) (rxn09207), EC 2.7.8.8
   L-Serine + CDP-1,2-ditetradec-7-enoylglycerol -> CMP + H+ + phosphatidylserine ditetradec-7-enoyl  (cytosol)

217. Phosphatidylserine decarboxylase (n-C14:1) (rxn09199), EC 4.1.1.65
   2 H+ + phosphatidylserine ditetradec-7-enoyl <-> CO2 + phosphatidylethanolamine ditetradec-7-enoyl  (cytosol)

218. Phospholipase A1 (phosphatidylethanolamine, n-C14:1) (periplasm) (rxn09132), EC 3.1.1.32
   H2O + phosphatidylethanolamine ditetradec-7-enoyl -> H+ + tetradecenoate + 2-Acyl-sn-glycero-3-phosphoethanolamine tetradec-7-enoyl  (cytosol)

219. Lysophospholipase L2 (2-acylglycerophosphoethanolamine, n-C14:1) (rxn08840), EC 3.1.1.5
   H2O + 2-Acyl-sn-glycero-3-phosphoethanolamine tetradec-7-enoyl -> H+ + Glycerophosphoethanolamine + tetradecenoate  (cytosol)

220. Phospholipase A2 (phosphatidylethanolamine, n-C14:1) (periplasm) (rxn09153), EC 3.1.1.4
   H2O + phosphatidylethanolamine ditetradec-7-enoyl -> H+ + tetradecenoate + 1-Acyl-sn-glycero-3-phosphoethanolamine tetradec-7-enoyl  (cytosol)

221. Lysophospholipase L1 (2-acylglycerophosphoethanolamine, n-C14:1) (periplasm) (rxn08805), EC 3.1.1.5
   H2O + 1-Acyl-sn-glycero-3-phosphoethanolamine tetradec-7-enoyl -> H+ + Glycerophosphoethanolamine + tetradecenoate  (cytosol)

222. Phospholipase A1 (phosphatidate, n-C14:1) (periplasm) (rxn09125), EC 3.1.1.32
   H2O + 1,2-ditetradec-7-enoyl-sn-glycerol 3-phosphate -> H+ + tetradecenoate + 2-tetradec-7-enoyl-sn-glycerol 3-phosphate  (cytosol)

223. Lysophospholipase L2 (2-acylglycerophosphotidate, n-C14:1) (rxn08819), EC 3.1.1.5
   H2O + 2-tetradec-7-enoyl-sn-glycerol 3-phosphate -> H+ + Glycerol-3-phosphate + tetradecenoate  (cytosol)

224. Phospholipase A2 (phosphatidate, n-C14:1) (periplasm) (rxn09146), EC 3.1.1.4
   H2O + 1,2-ditetradec-7-enoyl-sn-glycerol 3-phosphate -> H+ + tetradecenoate + 1-tetradec-7-enoyl-sn-glycerol 3-phosphate  (cytosol)

225. 1-tetradecanoyl-sn-glycerol 3-phosphate O-acyltransferase (n-C12:0) (rxn08083), EC 2.3.1.51
   Dodecanoyl-ACP + 1-dodecanoyl-sn-glycerol 3-phosphate -> ACP + 1,2-didodecanoyl-sn-glycerol 3-phosphate  (cytosol)

226. CDP-diacylglycerol synthetase (n-C12:0) (rxn08306), EC 2.7.7.41
   CTP + 1,2-didodecanoyl-sn-glycerol 3-phosphate <-> PPi + CDP-1,2-didodecanoylglycerol  (cytosol)

227. Phosphatidylserine syntase (n-C12:0) (rxn09205), EC 2.7.8.8
   L-Serine + CDP-1,2-didodecanoylglycerol -> CMP + H+ + phosphatidylserine didodecanoyl  (cytosol)

228. Phosphatidylserine decarboxylase (n-C12:0) (rxn09197), EC 4.1.1.65
   2 H+ + phosphatidylserine didodecanoyl <-> CO2 + phosphatidylethanolamine didodecanoyl  (cytosol)

229. Phospholipase A1 (phosphatidylethanolamine, n-C12:0) (periplasm) (rxn09130), EC 3.1.1.32
   H2O + phosphatidylethanolamine didodecanoyl -> H+ + ddca + 2-Acyl-sn-glycero-3-phosphoethanolamine dodecanoyl  (cytosol)

230. Lysophospholipase L2 (2-acylglycerophosphoethanolamine, n-C12:0) (rxn08838), EC 3.1.1.5
   H2O + 2-Acyl-sn-glycero-3-phosphoethanolamine dodecanoyl -> H+ + Glycerophosphoethanolamine + ddca  (cytosol)

231. Phospholipase A2 (phosphatidylethanolamine, n-C12:0) (periplasm) (rxn09151), EC 3.1.1.4
   H2O + phosphatidylethanolamine didodecanoyl -> H+ + ddca + 1-Acyl-sn-glycero-3-phosphoethanolamine dodecanoyl  (cytosol)

232. Lysophospholipase L1 (2-acylglycerophosphoethanolamine, n-C12:0) (periplasm) (rxn08803), EC 3.1.1.5
   H2O + 1-Acyl-sn-glycero-3-phosphoethanolamine dodecanoyl -> H+ + Glycerophosphoethanolamine + ddca  (cytosol)

233. Phospholipase A1 (phosphatidate, n-C12:0) (periplasm) (rxn09123), EC 3.1.1.32
   H2O + 1,2-didodecanoyl-sn-glycerol 3-phosphate -> H+ + ddca + 2-dodecanoyl-sn-glycerol 3-phosphate  (cytosol)

234. Lysophospholipase L2 (2-acylglycerophosphotidate, n-C12:0) (rxn08817), EC 3.1.1.5
   H2O + 2-dodecanoyl-sn-glycerol 3-phosphate -> H+ + Glycerol-3-phosphate + ddca  (cytosol)

235. Phospholipase A2 (phosphatidate, n-C12:0) (periplasm) (rxn09144), EC 3.1.1.4
   H2O + 1,2-didodecanoyl-sn-glycerol 3-phosphate -> H+ + ddca + 1-dodecanoyl-sn-glycerol 3-phosphate  (cytosol)

236. Lysophospholipase L1 (2-acylglycerophosphotidate, n-C12:0) (periplasm) (rxn08796), EC 3.1.1.5
   H2O + 1-dodecanoyl-sn-glycerol 3-phosphate -> H+ + Glycerol-3-phosphate + ddca  (cytosol)

237. Phospholipase A2 (phosphatidylglycerol, n-C18:0) (periplasm) (rxn09163), EC 3.1.1.4
   H2O + Phosphatidylglycerol dioctadecanoyl -> H+ + ocdca + 1-Acyl-sn-glycero-3-phosphoglycerol octadecanoyl  (cytosol)

238. Lysophospholipase L1 (2-acylglycerophosphoglycerol, n-C18:0) (periplasm) (rxn08815), EC 3.1.1.5
   H2O + 1-Acyl-sn-glycero-3-phosphoglycerol octadecanoyl -> H+ + ocdca + Glycerophosphoglycerol  (cytosol)

239. Phosphatidylserine syntase (n-C18:0) (rxn09210), EC 2.7.8.8
   L-Serine + CDP-1,2-dioctadecanoylglycerol -> CMP + H+ + phosphatidylserine dioctadecanoyl  (cytosol)

240. Phosphatidylserine decarboxylase (n-C18:0) (rxn09202), EC 4.1.1.65
   2 H+ + phosphatidylserine dioctadecanoyl <-> CO2 + phosphatidylethanolamine dioctadecanoyl  (cytosol)

241. Phospholipase A1 (phosphatidylethanolamine, n-C18:0) (periplasm) (rxn09135), EC 3.1.1.32
   H2O + phosphatidylethanolamine dioctadecanoyl -> H+ + ocdca + 2-Acyl-sn-glycero-3-phosphoethanolamine (n-C18:0)  (cytosol)

242. Lysophospholipase L2 (2-acylglycerophosphoethanolamine, n-C18:0) (rxn08843), EC 3.1.1.5
   H2O + 2-Acyl-sn-glycero-3-phosphoethanolamine (n-C18:0) -> H+ + Glycerophosphoethanolamine + ocdca  (cytosol)

243. b-ketoacyl synthetase (n-C18:1) (rxn10030), EC 2.3.1.41
   15 NADPH + Acetyl-CoA + 22 H+ + 8 Malonyl-CoA -> 7 H2O + 15 NADP + 9 CoA + 8 CO2 + octadecenoate  (cytosol)

244. b-ketoacyl synthetase (Iso-C16:1) (rxn10034), EC 2.3.1.41
   11 NADPH + 16 H+ + 6 Malonyl-CoA + Isobutyryl-CoA <-> 5 H2O + 11 NADP + 7 CoA + 6 CO2 + Fatty acid (Iso-C16:1)  (cytosol)

245. fatty-acid--CoA ligase (Iso-C16:1) (rxn10019), EC 6.2.1.3
   ATP + CoA + Fatty acid (Iso-C16:1) -> PPi + AMP + Iso-C16:1 CoA  (cytosol)

246. b-ketoacyl synthetase (n-C16:1) (rxn10036), EC 2.3.1.41
   13 NADPH + Acetyl-CoA + 19 H+ + 7 Malonyl-CoA -> 6 H2O + 13 NADP + 8 CoA + 7 CO2 + hexadecenoate  (cytosol)

247. b-ketoacyl synthetase (Iso-C17:1) (rxn10038), EC 2.3.1.41
   11 NADPH + 16 H+ + 6 Malonyl-CoA + Isovaleryl-CoA <-> 5 H2O + 11 NADP + 7 CoA + 6 CO2 + Fatty acid (Iso-C17:1)  (cytosol)

248. fatty-acid--CoA ligase (Iso-C17:1) (rxn10021), EC 6.2.1.3
   ATP + CoA + Fatty acid (Iso-C17:1) -> PPi + AMP + Iso-C17:1 CoA  (cytosol)

249. biotin-carboxyl-carrier-protein:carbon-dioxide ligase (ADP-forming) (rxn06672), EC 6.3.4.14
   ATP + H2CO3 + Holo-[carboxylase] <-> ADP + Phosphate + H+ + Carboxybiotin-carboxyl-carrier protein  (cytosol)

250. Acetyl-CoA:heparan-alpha-D-glucosaminide N-acetyltransferase (rxn06699), EC 2.3.1.78
   Acetyl-CoA + Heparan sulfate alpha-D-glucosaminide <-> CoA + Heparan sulfate N-acetyl-alpha-D-glucosaminide  (cytosol)

251. D-glucose O-acetyltransferase (rxn08607), EC 2.3.1.79
   Acetyl-CoA + D-Glucose -> CoA + 6-Acetyl-D-glucose  (cytosol)

252. Acetyl-CoA:hexanoate-CoA transferase (rxn08733), EC 2.8.3.8
   Acetyl-CoA + Hexanoate <-> Acetate + Hexanoyl-CoA  (cytosol)

253. O-Acetylhomoserine succinate-lyase (adding cysteine) (rxn03382), EC 2.5.1.48
   Selenocysteine + O-Acetylhomoserine <-> Acetate + H+ + Selenocystathionine  (cytosol)

254. Selenocystathionine Lysteine-lyase (deaminating) (rxn03374), EC 4.4.1.1
   H2O + Selenocystathionine <-> NH3 + 2-Oxobutyrate + Selenocysteine  (cytosol)

255. (S)-2-Aceto-2-hydroxybutanoate pyruvate-lyase (carboxylating) (rxn03194), EC 2.2.1.6
   2-Oxobutyrate + 2-Hydroxyethyl-ThPP -> TPP + 2-Aceto-2-hydroxybutanoate  (cytosol)

256. 2-Acetolactate pyruvate-lyase (carboxylating) (rxn02185), EC 2.2.1.6
   TPP + ALCTT <-> Pyruvate + 2-Hydroxyethyl-ThPP  (cytosol)

257. Cystathionine L-homocysteine-lyase (deaminating) (rxn00950), EC 4.4.1.8
   H2O + Cystathionine <-> NH3 + Pyruvate + Homocysteine  (cytosol)

258. rxn05938, EC 1.2.7.1
   CoA + Pyruvate + Oxidizedferredoxin -> CO2 + Acetyl-CoA + H+ + Reducedferredoxin  (cytosol)

259. Spermidine acetyltransferase (N8) (rxn09265), EC 2.3.1.57
   Acetyl-CoA + Spermidine -> CoA + H+ + N8-Acetylspermidine  (cytosol)

260. Spermidine acetyltransferase (spermine) (rxn09949), EC 2.3.1.57
   2 Acetyl-CoA + Spermine -> 2 CoA + 2 H+ + N1,N12-Diacetylspermine  (cytosol)

261. Acetyl-CoA:histone acetyltransferase (rxn11984), EC 2.3.1.48
   Acetyl-CoA + Histone-L-lysine -> CoA + Acetylhistone  (cytosol)

262. acetyl-CoA:phosphinothricin N-acetyltransferase (rxn14279), EC 2.3.1.183
   Acetyl-CoA + Phosphinothricin <-> CoA + N-Acetylphinothricin  (cytosol)

263. L-Glutamate:ferredoxin oxidoreductase (transaminating) (rxn05760), EC 1.4.7.1
   2 L-Glutamate + Oxidizedferredoxin <-> 2-Oxoglutarate + L-Glutamine + 2 H+ + Reducedferredoxin  (cytosol)

264. 4-Hydroxy-L-glutamate:2-oxoglutarate aminotransferase (rxn02339), EC 2.6.1.23, 2.6.1.1
   2-Oxoglutarate + 4-Hydroxy-L-glutamate <-> L-Glutamate + 4-Hydroxy-2-oxoglutarate  (cytosol)

265. 10-Formyltetrahydrofolate:L-glutamate ligase (ADP-forming) (rxn01210), EC 6.3.2.12, 6.3.2.17
   ATP + L-Glutamate + 10-Formyltetrahydrofolate -> ADP + Phosphate + H+ + 10-Formyl-THF-L-glutamate  (cytosol)

266. 10-Formyltetrahydrofolyl L-glutamate:L-glutamate gamma-ligase (rxn06882), EC 6.3.2.17
   ATP + L-Glutamate + 10-Formyl-THF-L-glutamate -> ADP + Phosphate + H+ + 10-Formyl-THF-polyglutamate  (cytosol)

267. Oxalosuccinate:NADP+ oxidoreductase (decarboxylating) (rxn05794), EC 1.1.1.42
   NADPH + CO2 + 2-Oxoglutarate -> NADP + 2 H+ + Oxalosuccinate  (cytosol)

268. 2-oxoglutarate synthase (rev) (rxn05939), EC 1.2.7.3
   CO2 + H+ + Succinyl-CoA + Reducedferredoxin <-> CoA + 2-Oxoglutarate + Oxidizedferredoxin  (cytosol)

269. rxn11732, EC 1.1.1.95
   NADH + 2-Oxoglutarate + H+ -> NAD + 2-Hydroxyglutarate  (cytosol)

270. Reduced ferredoxin:H+ oxidoreductase (rxn05759), EC 1.12.7.2
   2 Oxidizedferredoxin + H2 -> 2 H+ + 2 Reducedferredoxin  (cytosol)

271. Hydrogen-sulfide:ferredoxin oxidoreductase (rxn05902), EC 1.8.7.1
   7 H+ + Sulfite + 3 Reducedferredoxin -> 3 H2O + H2S + 3 Oxidizedferredoxin  (cytosol)

272. protein N6-(octanoyl)lysine:sulfur sulfurtransferase (rxn07581), EC 2.8.1.8
   2 S-Adenosyl-L-methionine + 2 H2S + Protein N6-(octanoyl)lysine -> 2 L-Methionine + 2 5'-Deoxyadenosine + Protein N6-(lipoyl)lysine  (cytosol)

273. Formate acetyltransferase-glycine (rxn06768), EC 1.97.1.4
   S-Adenosyl-L-methionine + Dihydroflavodoxin + [Formate C-acetyltransferase]-glycine <-> L-Methionine + 5'-Deoxyadenosine + Flavodoxin semiquinone + [Formate C-acetyltransferase]-glycin-2-yl radical  (cytosol)

274. L-methionine:thioredoxin-disulfide S-oxidoreductase (rxn07437), EC 1.8.4.11, 1.8.4.13
   H2O + L-Methionine + trdox <-> trdrd + L-Methionine (S)-S-oxide  (cytosol)

275. APSPTi (rxn05256), EC 1.8.4.10
   APS + trdrd -> AMP + Sulfite + trdox  (cytosol)

276. peptide-L-methionine:thioredoxin-disulfide S-oxidoreductase (rxn06595), EC 1.8.4.11
   H2O + trdox + Peptide-L-methionine <-> trdrd + Peptide-L-methionine (S)-S-oxide  (cytosol)

277. cysteine synthase (Thiosulfate) (rxn05733), EC 4.2.99.8, 2.5.1.47, 2.5.1.49
   H2S2O3 + O-Acetyl-L-serine + trdrd -> Acetate + Sulfite + L-Cysteine + trdox  (cytosol)

278. O-Succinyl-L-homoserine succinate-lyase (adding cysteine) (rxn01816), EC 2.5.1.48, 4.2.99.9
   Succinate + Cystathionine <-> L-Cysteine + O-Succinyl-L-homoserine  (cytosol)

279. thiazole phosphate synthesis (xylulose 5-phosphate), yeast-specific (rxn09631)
   Glycine + H+ + L-Cysteine + D-Xylulose5-phosphate + O-Acetyl-L-homoserine -> 3 H2O + CO2 + NH3 + Pyruvate + Acetate + GABA + 4-Methyl-5--2-phosphoethyl-thiazole  (cytosol)

280. Phosphoenolpyruvate:protein-L-histidine N-pros-phosphotransferase (rxn06200), EC 2.7.3.9
   Pyruvate + H+ + Protein N-pros-phosphohistidine -> Phosphoenolpyruvate + Protein histidine  (cytosol)

281. CTP:pyruvate O2-phosphotransferase (rxn00411), EC 2.7.1.40
   Phosphoenolpyruvate + CDP -> Pyruvate + CTP  (cytosol)

282. PDH2 (rxn10951), EC 1.2.7.1
   CoA + Pyruvate + FMN + H+ -> CO2 + Acetyl-CoA + FMNH2  (cytosol)

283. TMDSf (rxn11007), EC 2.1.1.45
   5-10-Methylenetetrahydrofolate + dUMP + FMNH2 <-> FMN + Tetrahydrofolate + dTMP  (cytosol)

284. 5,6,7,8-Tetrahydrofolate:NAD+ oxidoreductase (rxn00685), EC 1.5.1.3
   NAD + Tetrahydrofolate -> NADH + 3 H+ + Folate  (cytosol)

285. 5,6,7,8-Tetrahydrofolate:NADP+ oxidoreductase (rxn00687), EC 1.5.1.3
   NADP + Tetrahydrofolate -> NADPH + 3 H+ + Folate  (cytosol)

286. glycine-cleavage system (lipoamide) irreversible, mitochondrial (rxn09498), EC 2.1.2.10
   Tetrahydrofolate + S-aminomethyldihydrolipoamide <-> NH3 + 5-10-Methylenetetrahydrofolate + Dihydrolipoamide  (cytosol)

287. 5-Methyltetrahyfrofolate:(acceptor) oxidoreductase (rxn00909), EC 1.5.1.20, 1.7.99.5
   5-10-Methylenetetrahydrofolate + FADH2 <-> FAD + 5-Methyltetrahydrofolate  (cytosol)

288. Dihydrolipoamide:NAD+ oxidoreductase (rxn01241), EC 1.8.1.4
   NAD + Dihydrolipoamide <-> NADH + H+ + Lipoamide  (cytosol)

289. 3-methyl-2-oxobutanoate:[dihydrolipoyllysine-residue (rxn01244), EC 1.2.4.4
   H+ + 3-Methyl-2-oxobutanoate + Lipoamide -> CO2 + S-(2-Methylpropionyl)-dihydrolipoamide  (cytosol)

290. 4-methyl-2-oxopentanoate:[dihydrolipoyllysine-residue (rxn01245), EC 1.2.4.4
   H+ + 4MOP + Lipoamide -> CO2 + S-(3-Methylbutanoyl)-dihydrolipoamide  (cytosol)

291. (S)-3-Methyl-2-oxopentanoate:[dihydrolipoyllysine-residue (rxn02950), EC 1.2.4.4
   H+ + Lipoamide + 3MOP -> CO2 + S-(2-Methylbutanoyl)-dihydrolipoamide  (cytosol)

292. 4-methyl-2-oxopentanoate:[dihydrolipoyllysine-residue (rxn06031), EC 1.2.4.4
   H+ + 4MOP + Lipoamide -> CO2 + S-(3-Methylbutanoyl)-dihydrolipoamide-E  (cytosol)

293. (S)-3-Methyl-2-oxopentanoate:[dihydrolipoyllysine-residue (rxn06621), EC 1.2.4.4
   H+ + Lipoamide + 3MOP -> CO2 + S-(2-Methylbutanoyl)-dihydrolipoamide-E  (cytosol)

294. glycine-cleavage complex (lipoamide), mitochondrial (rxn09499), EC 1.4.4.2
   Glycine + H+ + Lipoamide <-> CO2 + S-aminomethyldihydrolipoamide  (cytosol)

295. Glutaryl-CoA:dihydrolipoamide S-succinyltransferase (rxn01873), EC 2.3.1.61
   Glutaryl-CoA + Dihydrolipoamide <-> CoA + S-Glutaryldihydrolipoamide  (cytosol)

296. 4-oxalcitromalate aldolase (rxn12707), EC 4.1.3.17
   4-oxalcitromalate <-> Pyruvate + Oxaloacetate  (cytosol)

297. rxn90004, EC 2.7.1.40
   Pyruvate + dCTP <-> Phosphoenolpyruvate + dCDP  (cytosol)

298. UTP:pyruvate O2-phosphotransferase (rxn00460), EC 2.7.1.40
   UDP + Phosphoenolpyruvate -> Pyruvate + UTP  (cytosol)

299. rxn90005, EC 2.7.1.40
   Pyruvate + TTP <-> Phosphoenolpyruvate + dTDP  (cytosol)

300. ITP:pyruvate O2-phosphotransferase (rxn00517), EC 2.7.1.40
   Phosphoenolpyruvate + IDP -> Pyruvate + ITP  (cytosol)

301. ITP:D-hexose 6-phosphotransferase (rxn00518), EC 2.7.1.1
   D-Glucose + ITP -> D-glucose-6-phosphate + IDP  (cytosol)

302. D-Glucose-6-phosphate ketol-isomerase (rxn00558), EC 5.3.1.9
   D-glucose-6-phosphate <-> D-fructose-6-phosphate  (cytosol)

303. Pyrophosphate:D-fructose-6-phosphate 1-phosphotransferase (rxn00551), EC 2.7.1.90
   PPi + D-fructose-6-phosphate -> Phosphate + H+ + D-fructose-1,6-bisphosphate  (cytosol)

304. CTP:D-fructose-6-phosphate 1-phosphotransferase (rxn00554), EC 2.7.1.11
   CTP + D-fructose-6-phosphate -> CDP + D-fructose-1,6-bisphosphate  (cytosol)

305. UTP:D-fructose-6-phosphate 1-phosphotransferase (rxn00556), EC 2.7.1.11
   UTP + D-fructose-6-phosphate -> UDP + D-fructose-1,6-bisphosphate  (cytosol)

306. ITP:D-fructose-6-phosphate 1-phosphotransferase (rxn00557), EC 2.7.1.11
   ITP + D-fructose-6-phosphate -> IDP + D-fructose-1,6-bisphosphate  (cytosol)

307. ITP:D-hexose 6-phosphotransferase (rxn02043), EC 2.7.1.1
   ITP + D-Hexose <-> IDP + D-Hexose 6-phosphate  (cytosol)

308. adentylate kinase (ITP) (rxn08067), EC 2.7.4.3
   AMP + ITP <-> ADP + IDP  (cytosol)

309. D-Mannose-6-phosphate ketol-isomerase (rxn00559), EC 5.3.1.8
   D-mannose-6-phosphate <-> D-fructose-6-phosphate  (cytosol)

310. 1L-myo-Inositol-1-phosphate lyase (isomerizing) (rxn00609), EC 5.5.1.4
   Inositol 1-phosphate <-> D-glucose-6-phosphate  (cytosol)

311. ITP:D-hexose 6-phosphotransferase (rxn00635), EC 2.7.1.1
   ITP + D-Fructose -> D-fructose-6-phosphate + IDP  (cytosol)

312. ITP:D-hexose 6-phosphotransferase (rxn00976), EC 2.7.1.1
   ITP + D-Mannose -> IDP + D-mannose-6-phosphate  (cytosol)

313. ITP:Sedoheptulose 7-phosphate 1-phosphotransferase (rxn01348), EC 2.7.1.11
   ITP + Sedoheptulose7-phosphate -> IDP + Sedoheptulose 1,7-bisphosphate  (cytosol)

314. ITP:D-hexose 6-phosphotransferase (rxn01442), EC 2.7.1.1
   ITP + GLUM -> IDP + D-Glucosamine phosphate  (cytosol)

315. ITP:D-hexose 6-phosphotransferase (rxn02059), EC 2.7.1.1
   ITP + Sorbitol -> IDP + Sorbitol 6-phosphate  (cytosol)

316. N-Acylneuraminate 9-phosphate pyruvate-lyase (rxn06239), EC 2.5.1.57
   H2O + Phosphoenolpyruvate + N-Acyl-D-mannosamine 6-phosphate -> Phosphate + H+ + N-Acylneuraminate 9-phosphate  (cytosol)

317. N-Acylneuraminate-9-phosphate phosphohydrolase (rxn01890), EC 3.1.3.29
   H2O + N-Acylneuraminate 9-phosphate -> Phosphate + H+ + N-Acylneuraminate  (cytosol)

318. CTP:N-acylneuraminate cytidylyltransferase (rxn01892), EC 2.7.7.43
   CTP + N-Acylneuraminate -> PPi + CMP-N-acylneuraminate  (cytosol)

319. UTP:Sedoheptulose 7-phosphate 1-phosphotransferase (rxn01347), EC 2.7.1.11
   UTP + Sedoheptulose7-phosphate -> UDP + Sedoheptulose 1,7-bisphosphate  (cytosol)

320. UDP-N-acetylglucosamine diphosphorylase (rxn09486), EC 2.7.7.23
   UTP + N-Acetyl-D-glucosamine1-phosphate <-> PPi + UDP-N-acetyl-D-galactosamine  (cytosol)

321. UDP-N-acetyl-D-galactosamine:D-glucuronyl-N-acetyl-1,3-beta-D- (rxn06741), EC 2.4.1.175
   UDP-N-acetyl-D-galactosamine + D-Glucuronyl-N-acetyl-1,3-beta-D-galactosaminylproteoglycan <-> UDP + N-Acetyl-beta-D-galactosaminyl-1,4-beta-D-glucuronyl-N-acetyl-1,3- beta-D-galactosaminylproteoglycan  (cytosol)